AGORA2 Eubacterium rectale ERR1022482: Cell wall biosynthesis
Organism: Eubacterium rectale ERR1022482
43 reactions and 20 genes.

1. CDP-glycerol polyglycerophosphate glycerophosphotransferase
   N-Acetyl-beta-D-mannosaminyl-1,4-N-acetyl-D- glucosaminyldiphosphoundecaprenol + 45 CDPglycerol <-> 45 CMP + 45 H+ + Prenol-45n teichoic acid  (cytosol)
   MetaNetX MNXR28650

2. D-alanine-polyphosphoribitol ligase
   45 D-alanine + 45 ATP + Prenol-45n teichoic acid -> 45 AMP + 45 H2O + 45 Diphosphate + Prenol-45n teichoic acid-alanine substituted  (cytosol)
   MetaNetX MNXR28649

3. Teichoic acid D-alanine substituted export
   Peptidoglycan polymer (n-1 subunits) + Prenol-45n teichoic acid-alanine substituted <-> glycerol teichoic acid (n=45), linked, D-ala substituted + Undecaprenyl phosphate  (cytosol)
   Genes: (ERR1022482.contigs.RAST.CDS.1819 or ERR1022482.contigs.RAST.CDS.3168) and unknown gene
   MetaNetX MNXR28654

4. UDP-N-acetylglucosamine:undecaprenylphosphate N-acetylglucosamine -1-phosphate transferase, EC 2.7.8.33
   UDP-N-acetyl-alpha-D-glucosamine(2-) + Undecaprenyl phosphate -> UMP + Undecaprenyl diphospho N-acetyl-glucosamine  (cytosol)
   MetaNetX MNXR81467

5. Minor teichoic acid synthesis (n=30)
   H2O + 30 UDP-N-acetyl-D-galactosamine(2-) + 30 UDPglucose <-> minor teichoic acid (acetylgalactosamine glucose phosphate, n=30) + 30 UDP + 30 UMP  (cytosol)
   MetaNetX MNXR84311

6. phospho-N-acetylmuramoyl-pentapeptide-transferase (gamma-glutamate), EC 2.7.8.13
   UDP-N-acetylmuramoyl-L-alanyl-gamma-D-glutamyl-L-lysyl-D-alanyl-D-alanine + Undecaprenyl phosphate -> Undecaprenyl-diphospho-N-acetylmuramoyl-L-alanyl-gamma-D-glutamyl-L-lysyl-D-alanyl-D-alanine + UMP  (cytosol)
   Genes: ERR1022482.contigs.RAST.CDS.650
   MetaNetX MNXR55822

7. UDP-N-acetylglucosamine-N-acetylmuramyl-(pentapeptide)pyrophosphoryl-undecaprenol N-acetylglucosamine transferase, EC 2.4.1.227
   Undecaprenyl-diphospho-N-acetylmuramoyl-L-alanyl-gamma-D-glutamyl-L-lysyl-D-alanyl-D-alanine + UDP-N-acetyl-alpha-D-glucosamine(2-) -> H+ + Undecaprenyl-diphospho-N-acetylmuramoyl-(N-acetylglucosamine)-L-alanyl-gamma-D-glutamyl-L-lysyl-D-alanyl-D-alanine + UDP  (cytosol)
   Genes: ERR1022482.contigs.RAST.CDS.2546
   MetaNetX MNXR55984

8. glutamine synthetase (uaaGgla), EC 6.3.1.2
   ATP + Ammonium + Undecaprenyl-diphospho-N-acetylmuramoyl-(N-acetylglucosamine)-L-alanyl-gamma-D-glutamyl-L-lysyl-D-alanyl-D-alanine -> ADP + H+ + phosphate + Undecaprenyl-diphospho-N-acetylmuramoyl-(N-acetylglucosamine)-L-alanyl-D-isoglutaminyl-L-lysyl-D-alanyl-D-alanine  (cytosol)
   Genes: ERR1022482.contigs.RAST.CDS.551
   MetaNetX MNXR83020

9. phospho-N-acetylmuramoyl-pentapeptide-transferase (meso-2,6-diaminopimelate), EC 2.7.8.13
   Undecaprenyl phosphate + UDP-N-acetylmuramoyl-L-alanyl-D-glutamyl-meso-2,6-diaminopimeloyl-D-alanyl-D-alanine -> Undecaprenyl-diphospho-N-acetylmuramoyl-L-alanyl-D-glutamyl-meso-2,6-diaminopimeloyl-D-alanyl-D-alanine + UMP  (cytosol)
   Genes: ERR1022482.contigs.RAST.CDS.650
   MetaNetX MNXR4101

10. UDP-N-acetylglucosamine-N-acetylmuramyl-(pentapeptide)pyrophosphoryl-undecaprenol N-acetylglucosamine transferase, EC 2.4.1.227
   UDP-N-acetyl-alpha-D-glucosamine(2-) + Undecaprenyl-diphospho-N-acetylmuramoyl-L-alanyl-D-glutamyl-meso-2,6-diaminopimeloyl-D-alanyl-D-alanine -> H+ + Undecaprenyl-diphospho-N-acetylmuramoyl-(N-acetylglucosamine)-L-ala-D-glu-meso-2,6-diaminopimeloyl-D-ala-D-ala + UDP  (cytosol)
   Genes: ERR1022482.contigs.RAST.CDS.2546
   MetaNetX MNXR55985

11. glutamine synthetase (uaagmda), EC 6.3.1.2
   ATP + Ammonium + Undecaprenyl-diphospho-N-acetylmuramoyl-(N-acetylglucosamine)-L-ala-D-glu-meso-2,6-diaminopimeloyl-D-ala-D-ala -> ADP + H+ + phosphate + Undecaprenyl-diphospho-N-acetylmuramoyl-(N-acetylglucosamine)-L-alanyl-D-glutaminyl-meso-2,6-diaminopimeloyl-D-alanyl-D-alanine  (cytosol)
   Genes: ERR1022482.contigs.RAST.CDS.551
   MetaNetX MNXR83021

12. Peptidoglycan subunit synthesis
   Peptidoglycan polymer (n-1 subunits) + H+ + Undecaprenyl-diphospho-N-acetylmuramoyl-(N-acetylglucosamine)-L-ala-D-glu-meso-2,6-diaminopimeloyl-D-ala-D-ala -> Peptidoglycan polymer (n subunits) + CO2 + Undecaprenyl diphosphate  (cytosol)
   Genes: ERR1022482.contigs.RAST.CDS.3357 or ERR1022482.contigs.RAST.CDS.739
   MetaNetX MNXR67415

13. undecaprenyl-diphosphatase, EC 3.6.1.27
   H2O + Undecaprenyl diphosphate -> H+ + phosphate + Undecaprenyl phosphate  (cytosol)
   Genes: ERR1022482.contigs.RAST.CDS.2664
   MetaNetX MNXR55989

14. Teichoic acid glucose substituted export
   Peptidoglycan polymer (n-1 subunits) + Prenol-45n teichoic acid-glucose substituted <-> glycerol teichoic acid (n=45), linked, glucose substituted + Undecaprenyl phosphate  (cytosol)
   Genes: (ERR1022482.contigs.RAST.CDS.3168 or ERR1022482.contigs.RAST.CDS.1819) and unknown gene
   MetaNetX MNXR28653

15. Teichoic acid unsubstituted export
   Peptidoglycan polymer (n-1 subunits) + Prenol-45n teichoic acid <-> glycerol teichoic acid (n=45), linked, unsubstituted + Undecaprenyl phosphate  (cytosol)
   Genes: unknown gene and (ERR1022482.contigs.RAST.CDS.3168 or ERR1022482.contigs.RAST.CDS.1819)
   MetaNetX MNXR28652

16. Polyglycerol-phosphate alpha-glucosyltransferase
   Prenol-45n teichoic acid + 45 UDPglucose <-> 45 H+ + Prenol-45n teichoic acid-glucose substituted + 45 UDP  (cytosol)
   MetaNetX MNXR80491

17. glucosamine-1-phosphate N-acetyltransferase, EC 2.3.1.157
   Acetyl-CoA + D-Glucosamine 1-phosphate -> N-Acetyl-D-glucosamine 1-phosphate + CoA + H+  (cytosol)
   Genes: unknown gene and ERR1022482.contigs.RAST.CDS.2094
   MetaNetX MNXR2417

18. glutamine synthetase (uaaAgld), EC 6.3.1.2
   ATP + Ammonium + Undecaprenyl-diphospho-N-acetylmuramoyl-(N-acetylglucosamine)-L-alanyl-D-glutamyl-L-lysyl-D-alanyl-D-alanine -> ADP + H+ + phosphate + Undecaprenyl-diphospho-N-acetylmuramoyl-(N-acetylglucosamine)-L-alanyl-D-glutaminyl-L-lysyl-D-alanyl-D-alanine  (cytosol)
   Genes: ERR1022482.contigs.RAST.CDS.551
   MetaNetX MNXR83019

19. Hexadecanoyl(palmitoyl)-glycerol-3-phosphate O-acyltransferase
   Glycerol 3-phosphate + fa6coa,Iso-C16:0 CoA Isohexadecanoyl-CoA <-> 1-hexadecanoyl-sn-glycerol 3-phosphate + CoA  (cytosol)
   Genes: (ERR1022482.contigs.RAST.CDS.2568 or ERR1022482.contigs.RAST.CDS.2124) and ERR1022482.contigs.RAST.CDS.1605
   MetaNetX MNXR80496

20. isoheptadecanoyl-UDP-glucosyltransferase (monoglucosyl)
   1,2-Diisoheptadecanoyl-sn-glycerol + UDPglucose <-> H+ + Monoglucosyl-1,2 diisoheptadecanoylglycerol + UDP  (cytosol)
   Genes: ERR1022482.contigs.RAST.CDS.2125
   MetaNetX MNXR80528

21. isoheptadecanoyl-UDP-glucosyltransferase (diglucosyl)
   Monoglucosyl-1,2 diisoheptadecanoylglycerol + UDPglucose <-> Diglucosyl-1,2 diisoheptadecanoylglycerol + H+ + UDP  (cytosol)
   Genes: ERR1022482.contigs.RAST.CDS.2125
   MetaNetX MNXR80519

22. isopentadecanoyl-UDP-glucosyltransferase (monoglucosyl)
   1,2-Diisopentadecanoyl-sn-glycerol + UDPglucose <-> H+ + Monoglucosyl-1,2 diisopentadecanoylglycerol + UDP  (cytosol)
   Genes: ERR1022482.contigs.RAST.CDS.2125
   MetaNetX MNXR80531

23. isopentadecanoyl-UDP-glucosyltransferase (diglucosyl)
   Monoglucosyl-1,2 diisopentadecanoylglycerol + UDPglucose <-> Diglucosyl-1,2 diisopentadecanoylglycerol + H+ + UDP  (cytosol)
   Genes: ERR1022482.contigs.RAST.CDS.2125
   MetaNetX MNXR80522

24. isotetradecanoyl-UDP-glucosyltransferase (monoglucosyl)
   1,2-Diisotetradecanoyl-sn-glycerol + UDPglucose <-> H+ + Monoglucosyl-1,2 diisotetradecanoylglycerol + UDP  (cytosol)
   Genes: ERR1022482.contigs.RAST.CDS.2125
   MetaNetX MNXR80530

25. isotetradecanoyl-UDP-glucosyltransferase (diglucosyl)
   Monoglucosyl-1,2 diisotetradecanoylglycerol + UDPglucose <-> Diglucosyl-1,2 diisotetradecanoylglycerol + H+ + UDP  (cytosol)
   Genes: ERR1022482.contigs.RAST.CDS.2125
   MetaNetX MNXR80521

26. isohexadecanoyl-UDP-glucosyltransferase (monoglucosyl)
   1,2-Diisohexadecanoyl-sn-glycerol + UDPglucose <-> H+ + Monoglucosyl-1,2 diisohexadecanoylglycerol + UDP  (cytosol)
   Genes: ERR1022482.contigs.RAST.CDS.2125
   MetaNetX MNXR80533

27. isohexadecanoyl-UDP-glucosyltransferase (diglucosyl)
   Monoglucosyl-1,2 diisohexadecanoylglycerol + UDPglucose <-> Diglucosyl-1,2 diisohexadecanoylglycerol + H+ + UDP  (cytosol)
   Genes: ERR1022482.contigs.RAST.CDS.2125
   MetaNetX MNXR80524

28. Myristoyl-UDP-glucosyltransferase monoglucosyl
   1,2-Diacyl-sn-glycerol (ditetradecanoyl, n-C14:0) + UDPglucose <-> H+ + Monoglucosyl-1,2 dimyristoylglycerol + UDP  (cytosol)
   Genes: ERR1022482.contigs.RAST.CDS.2125
   MetaNetX MNXR80526

29. Myristoyl-UDP-glucosyltransferase diglucosyl
   Monoglucosyl-1,2 dimyristoylglycerol + UDPglucose <-> Diglucosyl-1,2 dimyristoylglycerol + H+ + UDP  (cytosol)
   Genes: ERR1022482.contigs.RAST.CDS.2125
   MetaNetX MNXR80517

30. phosphoglucosamine mutase, EC 5.4.2.10
   D-Glucosamine 1-phosphate <-> D-Glucosamine 6-phosphate  (cytosol)
   Genes: ERR1022482.contigs.RAST.CDS.1836
   MetaNetX MNXR4183

31. Palmitoyl-UDP-glucosyltransferase monoglucosyl
   1,2-Diacyl-sn-glycerol (dihexadecanoyl, n-C16:0) + UDPglucose <-> H+ + Monoglucosyl-1,2 dipalmitoylglycerol + UDP  (cytosol)
   Genes: ERR1022482.contigs.RAST.CDS.2125
   MetaNetX MNXR80525

32. Palmitoyl-UDP-glucosyltransferase diglucosyl
   Monoglucosyl-1,2 dipalmitoylglycerol + UDPglucose <-> Diglucosyl-1,2 dipalmitoylglycerol + H+ + UDP  (cytosol)
   Genes: ERR1022482.contigs.RAST.CDS.2125
   MetaNetX MNXR80516

33. Stearoyl-glycerol-3-phosphate O-acyltransferase
   Glycerol 3-phosphate + Stearoyl-CoA (n-C18:0CoA) -> 1-octadecanoyl-sn-glycerol 3-phosphate + CoA  (cytosol)
   Genes: (ERR1022482.contigs.RAST.CDS.2124 or ERR1022482.contigs.RAST.CDS.2568) and ERR1022482.contigs.RAST.CDS.1605
   MetaNetX MNXR92341

34. Stearoyl-UDP-glucosyltransferase monoglucosyl
   1,2-Diacyl-sn-glycerol (dioctadecanoyl, n-C18:0) + UDPglucose -> H+ + Monoglucosyl-1,2 distearoylglycerol + UDP  (cytosol)
   Genes: ERR1022482.contigs.RAST.CDS.2125
   MetaNetX MNXR94335

35. Stearoyl-UDP-glucosyltransferase diglucosyl
   Monoglucosyl-1,2 distearoylglycerol + UDPglucose -> Diglucosyl-1,2 distearoylglycerol + H+ + UDP  (cytosol)
   Genes: ERR1022482.contigs.RAST.CDS.2125
   MetaNetX MNXR80518

36. Tetradecanoyl-CoA(myristoyl)-glycerol-3-phosphate O-acyltransferase
   Glycerol 3-phosphate + Tetradecanoyl-CoA (n-C14:0CoA) <-> 1-tetradecanoyl-sn-glycerol 3-phosphate + CoA  (cytosol)
   Genes: ERR1022482.contigs.RAST.CDS.1605 and (ERR1022482.contigs.RAST.CDS.2568 or ERR1022482.contigs.RAST.CDS.2124)
   MetaNetX MNXR28660

37. DTDP-4-Dehydrorhamnose 3, 5-Epimerase, EC 5.1.3.13
   dTDP-4-dehydro-6-deoxy-alpha-D-glucose(2-) -> dTDP-4-dehydro-6-deoxy-L-mannose(2-)  (cytosol)
   Genes: ERR1022482.contigs.RAST.CDS.1826
   MetaNetX MNXR74752

38. UDP-N-acetylenolpyruvoylglucosamine reductase, EC 1.1.1.158
   H+ + NADPH + UDP-N-acetyl-3-O-(1-carboxyvinyl)-D-glucosamine -> NADP+ + UDP-N-acetylmuramate  (cytosol)
   Genes: ERR1022482.contigs.RAST.CDS.3350
   MetaNetX MNXR55988

39. UDP-N-acetylmuramoyl-L-alanine synthetase, EC 6.3.2.8
   L-alanine + ATP + UDP-N-acetylmuramate -> ADP + H+ + phosphate + UDP-N-acetylmuramoyl-L-alanine  (cytosol)
   Genes: ERR1022482.contigs.RAST.CDS.967
   MetaNetX MNXR55986

40. UDP-N-acetylmuramoyl-L-alanyl-D-glutamate synthetase, EC 6.3.2.9
   ATP + D-Glutamate + UDP-N-acetylmuramoyl-L-alanine -> ADP + H+ + phosphate + UDP-N-acetylmuramoyl-L-alanyl-D-glutamate  (cytosol)
   Genes: ERR1022482.contigs.RAST.CDS.2603
   MetaNetX MNXR5205

41. UDP-N-acetylmuramoyl-L-alanyl-D-glutamyl-meso-2,6-diaminopimelate synthetase, EC 6.3.2.13
   meso-2,6-Diaminoheptanedioate + ATP + UDP-N-acetylmuramoyl-L-alanyl-D-glutamate -> ADP + H+ + phosphate + UDP-N-acetylmuramoyl-L-alanyl-D-gamma-glutamyl-meso-2,6-diaminopimelate  (cytosol)
   Genes: ERR1022482.contigs.RAST.CDS.1628
   MetaNetX MNXR5186

42. UDP-N-acetylmuramoyl-L-alanyl-D-glutamyl-meso-2,6-diaminopimeloyl-D-alanyl-D-alanine synthetase, EC 6.3.2.15
   D-Alanyl-D-alanine + ATP + UDP-N-acetylmuramoyl-L-alanyl-D-gamma-glutamyl-meso-2,6-diaminopimelate -> ADP + H+ + phosphate + UDP-N-acetylmuramoyl-L-alanyl-D-glutamyl-meso-2,6-diaminopimeloyl-D-alanyl-D-alanine  (cytosol)
   MetaNetX MNXR5251

43. Undecaprenyl diphosphate synthase, EC 2.5.1.31
   Farnesyl diphosphate + 8 Isopentenyl diphosphate -> 8 Diphosphate + Undecaprenyl diphosphate  (cytosol)
   Genes: ERR1022482.contigs.RAST.CDS.2707
   MetaNetX MNXR55990